Organism: Homo sapiens
Category: Metabolite Pathway / Metabolic

## Summary
A triglyceride (TG, triacylglycerol, TAG, or triacylglyceride) is an ester derived from glycerol and three fatty acids. Triglycerides are the main constituents of body fat in humans and other animals, as well as vegetable fat. They are also present in the blood to enable the bidirectional transference of adipose fat and blood glucose from the liver, and are a major component of human skin oils. (Wikipedia) De novo biosynthesis of triglycerides is also known as the phosphatidic acid pathway, and it is mainly associated with the liver and adipose tissue. All membrane-localized enzymes are coloured dark green in the image. First, dihydroxyacetone phosphate (or glycerone phosphate) from glycolysis is used by the cytosolic enzyme glycerol-3-phosphate dehydrogenase [NAD(+)] to synthesize sn-glycerol 3-phosphate. Second, the mitochondrial outer membrane enzyme glycerol-3-phosphate acyltransferase esterifies an acyl-group to the sn-1 position of sn-glycerol 3-phosphate to form 1-acyl-sn-glycerol 3-phosphate (lysophosphatidic acid or LPA). The next three steps are localized to the endoplasmic reticulum membrane. The enzyme 1-acyl-sn-glycerol-3-phosphate acyltransferase converts LPA into phosphatidic acid (1,2-diacyl-sn-glycerol 3-phosphate) by esterifying an acyl-group to the sn-2 position of the glycerol backbone. Next, magnesium-dependent phosphatidate phosphatase catalyzes the conversion of phosphatidic acid into diacylglycerol. Last, the enzyme diacylglycerol O-acyltransferase synthesizes triacylglycerol from diacylglycerol and a fatty acyl-CoA.

## Steps
1. NADH + Dihydroxyacetone phosphate + Hydrogen Ion => NAD + Glycerol 3-phosphate; catalysed by Glycerol-3-phosphate dehydrogenase [NAD(+)], cytoplasmic (GPD1)
2. Docosanoyl-CoA + Glycerol 3-phosphate => Coenzyme A + LPA(22:0/0:0); catalysed by Glycerol-3-phosphate acyltransferase 1, mitochondrial (GPAM)
3. Stearoyl-CoA + LPA(22:0/0:0) => Coenzyme A + PA(22:0/18:0); catalysed by 1-acyl-sn-glycerol-3-phosphate acyltransferase alpha (AGPAT1)
4. Water + PA(22:0/18:0) => DG(22:0/18:0/0:0) + Phosphate; catalysed by Phosphatidate phosphatase LPIN1 (LPIN1)
5. Stearoyl-CoA + DG(22:0/18:0/0:0) => Coenzyme A + TG(22:0/18:0/18:0); catalysed by Diacylglycerol O-acyltransferase 1 (DGAT1)

## Linked pathways
Glycolysis via Dihydroxyacetone phosphate

## Proteins
Glycerol-3-phosphate acyltransferase 1, mitochondrial (GPAM, Q9HCL2); Glycerol-3-phosphate dehydrogenase [NAD(+)], cytoplasmic (GPD1, P21695); 1-acyl-sn-glycerol-3-phosphate acyltransferase alpha (AGPAT1, Q99943); Diacylglycerol O-acyltransferase 1 (DGAT1, O75907); Phosphatidate phosphatase LPIN1 (LPIN1, Q14693)

## Metabolites
Coenzyme A; DG(22:0/18:0/0:0); Dihydroxyacetone phosphate; Docosanoyl-CoA; Glycerol 3-phosphate; Hydrogen Ion; LPA(22:0/0:0); NAD; NADH; PA(22:0/18:0); Phosphate; Stearoyl-CoA; TG(22:0/18:0/18:0); Water

## References
PMID 18238778, PMID 21873652, PMID 16214399, PMID 8944226, PMID 24549054, PMID 7772607, PMID 14702039, PMID 17974005

Pathway: De Novo Triacylglycerol Biosynthesis TG(22:0/18:0/18:0) (SMP0026495, PW027370)